Path2Models BMID000000142807: Amino sugar and nucleotide sugar metabolism
Organism: Lactobacillus brevis KB290
28 reactions and 28 genes.
The model assigns no subsystems; reactions are grouped by the KEGG pathway of their KEGG reaction, so a group may be only a fragment of its pathway. Arrows are two-way because the pipeline did not curate directions.

- H(+) + diphosphate(3-) + UDP-D-glucose(2-) ⇌ H(+) + UTP (3-) + alpha-D-glucose 1-phosphate(2-) in the intracellular. UTP:alpha-D-glucose-1-phosphate uridylyltransferase (EC 2.7.7.9), encoded by LVISKB_0656.
- alpha-D-glucose 6-phosphate(2-) ⇌ alpha-D-glucose 1-phosphate(2-) in the intracellular. alpha-D-Glucose 1-phosphate 1,6-phosphomutase (EC 5.4.2.10, 5.4.2.2, 5.4.2.5, 5.4.2.6, 5.4.2.8), encoded by LVISKB_1891.
- alpha-D-galactose 1-phosphate(2-) + UDP-D-glucose(2-) ⇌ alpha-D-glucose 1-phosphate(2-) + UDP-alpha-D-galactose in the intracellular. UDP-glucose:alpha-D-galactose-1-phosphate uridylyltransferase (EC 2.7.7.12), encoded by LVISKB_1886.
- UDP-D-glucose(2-) ⇌ UDP-alpha-D-galactose in the intracellular. UDP-glucose 4-epimerase (EC 5.1.3.2), encoded by LVISKB_1887.
- H(+) + diphosphate(3-) + UDP-alpha-D-galactose ⇌ H(+) + UTP (3-) + alpha-D-galactose 1-phosphate(2-) in the intracellular. UTP:alpha-D-galactose-1-phosphate uridylyltransferase (EC 2.7.7.10), encoded by LVISKB_1886.
- H(+) + alpha-D-galactose 1-phosphate(2-) + ADP ⇌ ATP + D-galactopyranose in the intracellular. ATP:D-galactose 1-phosphotransferase (EC 2.7.1.6), encoded by LVISKB_1888.
- H(+) + diphosphate(3-) + UDP-N-acetyl-alpha-D-glucosamine(2-) ⇌ H(+) + UTP (3-) + N-acetyl-alpha-D-glucosamine 1-phosphate(2-) in the intracellular. UTP:N-acetyl-alpha-D-glucosamine-1-phosphate uridylyltransferase (EC 2.7.7.23), encoded by LVISKB_0480.
- H(+) + CoA + N-acetyl-alpha-D-glucosamine 1-phosphate(2-) ⇌ acetyl-CoA(4-) + alpha-D-glucosamine 1-phosphate(1-) in the intracellular. Acetyl-CoA:D-glucosamine-1-phosphate N-acetyltransferase (EC 2.3.1.157), encoded by LVISKB_0480.
- H(+) + CoA + N-acetyl-D-glucosamine 6-phosphate ⇌ acetyl-CoA(4-) + 2-ammonio-2-deoxy-D-glucopyranose 6-phosphate(1-) in the intracellular. acetyl-CoA:D-glucosamine-6-phosphate N-acetyltransferase (EC 2.3.1.4), encoded by LVISKB_0548.
- L-glutamine zwitterion + beta-D-fructofuranose 6-phosphate(2-) ⇌ 2-ammonio-2-deoxy-D-glucopyranose 6-phosphate(1-) + L-glutamate in the intracellular. L-glutamine:D-fructose-6-phosphate isomerase (deaminating) (EC 2.6.1.16), encoded by LVISKB_0698 or LVISKB_0458 or LVISKB_0700.
- H2O + 2-ammonio-2-deoxy-D-glucopyranose 6-phosphate(1-) ⇌ NH4(+) + beta-D-fructofuranose 6-phosphate(2-) in the intracellular. D-glucosamine-6-phosphate aminohydrolase (ketol isomerizing) (EC 3.5.99.6), encoded by LVISKB_0700 or LVISKB_0458 or LVISKB_0698.
- beta-D-fructofuranose 6-phosphate(2-) ⇌ alpha-D-glucose 6-phosphate(2-) in the intracellular. alpha-D-Glucose 6-phosphate ketol-isomerase (EC 5.3.1.9), encoded by LVISKB_0754.
- H(+) + alpha-D-glucose 6-phosphate(2-) + ADP ⇌ ATP + alpha-D-glucose in the intracellular. ATP:alpha-D-glucose 6-phosphotransferase (EC 2.7.1.1, 2.7.1.2), encoded by LVISKB_0974 or LVISKB_2108.
- an oligophosphate + alpha-D-glucose ⇌ an oligophosphate + alpha-D-glucose 6-phosphate(2-) in the intracellular. Polyphosphate:D-glucose 6-phosphotransferase (EC 2.7.1.63), encoded by LVISKB_0974 or LVISKB_2108.
- H(+) + ADP + beta-D-fructofuranose 6-phosphate(2-) ⇌ beta-D-fructofuranose + ATP in the intracellular. ATP:D-fructose 6-phosphotransferase (EC 2.7.1.1, 2.7.1.4), encoded by LVISKB_2223.
- beta-D-fructofuranose 6-phosphate(2-) ⇌ D-mannopyranose 6-phosphate(2-) in the intracellular. D-mannose-6-phosphate aldose-ketose-isomerase (EC 5.3.1.8), encoded by LVISKB_1597.
- 2 H(+) + D-mannopyranose 6-phosphate(2-) + Protein histidine ⇌ D-mannopyranose + Protein N(pi)-phospho-L-histidine in the intracellular. Protein-N(pai)-phosphohistidine:sugar N(pai)-phosphotransferase (EC 2.7.1.69), encoded by LVISKB_0566 or LVISKB_0568 or LVISKB_0569.
- H(+) + D-mannopyranose 6-phosphate(2-) + ADP ⇌ D-mannopyranose + ATP in the intracellular. ATP:D-mannose 6-phosphotransferase (EC 2.7.1.1, 2.7.1.7), encoded by LVISKB_0566 or LVISKB_0568 or LVISKB_0569.
- H2O + N-acetyl-D-glucosamine 6-phosphate ⇌ acetate + 2-ammonio-2-deoxy-D-glucopyranose 6-phosphate(1-) in the intracellular. N-Acetyl-D-glucosamine-6-phosphate amidohydrolase (EC 3.5.1.25), encoded by LVISKB_0548.
- alpha-D-glucosamine 1-phosphate(1-) ⇌ 2-ammonio-2-deoxy-D-glucopyranose 6-phosphate(1-) in the intracellular. D-Glucosamine 1-phosphate 1,6-phosphomutase (EC 5.4.2.10, 5.4.2.2), encoded by LVISKB_0697.
- H2O + UDP-N-acetyl-alpha-D-glucosamine(2-) ⇌ H(+) + UDP + N-acetyl-alpha-D-mannosamine in the intracellular. UDP-N-acetyl-D-glucosamine 2-epimerase (EC 3.2.1.-, 3.2.1.183, 5.1.3.14), encoded by LVISKB_1506.
- UDP-N-acetyl-alpha-D-glucosamine(2-) ⇌ UDP-N-acetyl-alpha-D-mannosamine in the intracellular. UDP-N-acetyl-D-glucosamine 2-epimerase (EC 5.1.3.14), encoded by LVISKB_1506.
- UDP-N-acetyl-alpha-D-glucosamine(2-) + phosphoenolpyruvate ⇌ UDP-N-acetyl-3-O-(1-carboxylatovinyl)-alpha-D-glucosamine + phosphate in the intracellular. Phosphoenolpyruvate:UDP-N-acetyl-D-glucosamine 1-carboxyvinyl-transferase (EC 2.5.1.7), encoded by LVISKB_0500 or LVISKB_0790.
- H(+) + NADH(2-) + UDP-N-acetyl-3-O-(1-carboxylatovinyl)-alpha-D-glucosamine ⇌ UDP-N-acetyl-alpha-D-muramate + NAD(+) in the intracellular. UDP-N-acetylmuramate:NADP+ oxidoreductase (EC 1.1.1.158), encoded by LVISKB_0692.
- H(+) + UDP-N-acetyl-3-O-(1-carboxylatovinyl)-alpha-D-glucosamine + NADPH ⇌ NADP(+) + UDP-N-acetyl-alpha-D-muramate in the intracellular. UDP-N-acetylmuramate:NADP+ oxidoreductase (EC 1.1.1.158), encoded by LVISKB_0692.
- (R)-lactate + N-acetyl-D-glucosamine 6-phosphate ⇌ N-acetyl-beta-muramate 6-phosphate + H2O in the intracellular. N-acetylmuramate 6-phosphate hydro-lyase (N-acetyl-D-glucosamine 6-phosphate forming) (EC 4.2.1.126), encoded by LVISKB_1371.
- H2O + 1,4-beta-D-Xylan ⇌ D-xylose + 1,4-beta-D-Xylan in the intracellular. D-xylose xylohydrolase (EC 3.2.1.37), encoded by LVISKB_0386 or LVISKB_2361.
- H2O + Arabinan ⇌ L-arabinopyranose + Arabinan in the intracellular. alpha-L-arabinan arabinofuranohydrolase (EC 3.2.1.55), encoded by LVISKB_1682 or LVISKB_2292.

Genes: LVISKB_0754, LVISKB_1891, LVISKB_0974, LVISKB_2108, LVISKB_0656, LVISKB_0566, LVISKB_0568, LVISKB_0569, LVISKB_2223, LVISKB_1597, LVISKB_1887, LVISKB_1886, LVISKB_1888, LVISKB_0698, LVISKB_0458, LVISKB_0700, LVISKB_0386, LVISKB_2361, LVISKB_0480, LVISKB_1506, LVISKB_0548, LVISKB_0697, LVISKB_0500, LVISKB_0790, LVISKB_0692, LVISKB_1371, LVISKB_1682, LVISKB_2292